Glycolysis / Gluconeogenesis in Segatella copri DSM 18205
Subsystem of Prevotella copri CB7 DSM 18205 (maitevs/proyecto_redes), a genome-scale metabolic model of Segatella copri DSM 18205. It holds 17 reactions and 27 genes.
The model file names no subsystems; reactions are grouped by the subsystem or pathway that their identifiers have in BiGG, VMH, KEGG or MetaCyc, so a group may be only a fragment of its pathway.

- Beta-D-glucose ⇌ D-glucose in the cytosol. Aldose 1-epimerase (glucose), reversible, encoded by (537011_5_peg_2542 and 537011_5_peg_2545) or (537011_5_peg_3164 and 537011_5_peg_3167).
- ATP-energy + D-glucose → ADP + D-Glucose 6-phosphate + Proton in the cytosol. Hexokinase (D-Glucose:ATP) (EC 2.7.1.1, 2.7.1.2), encoded by 537011_5_peg_2765 or 537011_5_peg_384.
- D-Glucose 6-phosphate ⇌ D-Fructose 6-phosphate in the cytosol. Glucose-6-Phosphate Isomerase (EC 5.3.1.9), encoded by 537011_5_peg_3539 or 537011_5_peg_40.
- Beta-D-glucose-6-Phosphate ⇌ D-Fructose 6-phosphate in the cytosol. Beta-D-Glucose 6-phosphate ketol-isomerase (EC 5.3.1.9), encoded by 537011_5_peg_3539 or 537011_5_peg_40.
- ATP-energy + D-Fructose 6-phosphate → ADP + D-Fructose 1,6-bisphosphate + Proton in the cytosol. Phosphofructokinase (EC 2.7.1.11), encoded by 537011_5_peg_2349 or 537011_5_peg_3241.
- D-Fructose 1,6-bisphosphate ⇌ Dihydroxyacetone phosphate + Glyceraldehyde 3-phosphate in the cytosol. Fructose-Bisphosphate Aldolase (EC 4.1.2.13), encoded by (537011_5_peg_1718 and 537011_5_peg_1719) or 537011_5_peg_4869.
- Dihydroxyacetone phosphate ⇌ Glyceraldehyde 3-phosphate in the cytosol. Triose-Phosphate Isomerase (EC 5.3.1.1), encoded by 537011_5_peg_360 or 537011_5_peg_5097.
- Glyceraldehyde 3-phosphate + Nicotinamide adenine dinucleotide + Hydrogenphosphate ⇌ 3-Phospho-D-glyceroyl phosphate + Proton + Nicotinamide adenine dinucleotide - reduced in the cytosol. Glyceraldehyde-3-Phosphate Dehydrogenase (EC 1.2.1.12, 1.2.1.59), encoded by 537011_5_peg_2734 or 537011_5_peg_414.
- 3-Phospho-D-glycerate + ATP-energy ⇌ 3-Phospho-D-glyceroyl phosphate + ADP in the cytosol. Phosphoglycerate Kinase (EC 2.7.2.3), encoded by 537011_5_peg_2109 or 537011_5_peg_2907.
- D-Fructose 1,6-bisphosphate + Water → D-Fructose 6-phosphate + Hydrogenphosphate in the cytosol. Fructose-Bisphosphatase (EC 3.1.3.11), encoded by 537011_5_peg_2037 or 537011_5_peg_5044.
- D-Glycerate 2-phosphate ⇌ Water + Phosphoenolpyruvate in the cytosol. Enolase (EC 4.2.1.11), no gene assigned.
- ADP + Proton + Phosphoenolpyruvate → ATP-energy + Pyruvate in the cytosol. Pyruvate Kinase (EC 2.7.1.40), encoded by 537011_5_peg_1374 or 537011_5_peg_3710.
- ATP-energy + Beta-D-glucose → ADP + Beta-D-glucose-6-Phosphate + Proton in the cytosol. ATPD-glucose 6-phosphotransferase, encoded by 537011_5_peg_2765 or 537011_5_peg_384.
- Beta-D-glucose 1-phosphate ⇌ Beta-D-glucose-6-Phosphate in the cytosol. Phosphoglucomutase, encoded by 537011_5_peg_3537 or 537011_5_peg_38.
- D-Glycerate 2-phosphate ⇌ 3-Phospho-D-glycerate in the cytosol. Phosphoglycerate Mutase (EC 5.4.2.1, 5.4.2.11, 5.4.2.12), encoded by 537011_5_peg_2298 or 537011_5_peg_3900.
- Water + Salicin 6-phosphate → 2-hydroxymethyl phenol + D-Glucose 6-phosphate in the cytosol. 6-phospho-beta-glucosidase (EC 3.2.1.86), no gene assigned.
- Dihydrolipoamide + Nicotinamide adenine dinucleotide → Proton + Lipoamide + Nicotinamide adenine dinucleotide - reduced in the cytosol. Pyruvate dehydrogenase (dihydrolipoamide dehydrogenase), no gene assigned.

Genes: 537011_5_peg_2542, 537011_5_peg_2545, 537011_5_peg_3164, 537011_5_peg_3167, 537011_5_peg_2765, 537011_5_peg_384, 537011_5_peg_1718, 537011_5_peg_1719, 537011_5_peg_4869, 537011_5_peg_2037, 537011_5_peg_5044, 537011_5_peg_3539, 537011_5_peg_40, 537011_5_peg_2734, 537011_5_peg_414, 537011_5_peg_2109, 537011_5_peg_2907, 537011_5_peg_2298, 537011_5_peg_3900, 537011_5_peg_360, 537011_5_peg_5097, 537011_5_peg_2349, 537011_5_peg_3241, 537011_5_peg_1374, 537011_5_peg_3710, 537011_5_peg_3537, 537011_5_peg_38